# Cardiolipin Biosynthesis CL(a-13:0/18:0/i-21:0/24:0) (SMP0239710)

Organism: Homo sapiens
Category: Metabolite Pathway / Metabolic

## Summary
Cardiolipin (CL) is an important component of the inner mitochondrial membrane where it constitutes about 20% of the total lipid composition. It is essential for the optimal function of numerous enzymes that are involved in mitochondrial energy metabolism (Wikipedia). Cardiolipin biosynthesis occurs mainly in the mitochondria, but there also exists an alternative synthesis route for CDP-diacylglycerol that takes place in the endoplasmic reticulum. This second route may supplement this pathway. All membrane-localized enzymes are coloured dark green in the image. First, dihydroxyacetone phosphate (or glycerone phosphate) from glycolysis is used by the cytosolic enzyme glycerol-3-phosphate dehydrogenase [NAD(+)] to synthesize sn-glycerol 3-phosphate. Second, the mitochondrial outer membrane enzyme glycerol-3-phosphate acyltransferase esterifies an acyl-group to the sn-1 position of sn-glycerol 3-phosphate to form 1-acyl-sn-glycerol 3-phosphate (lysophosphatidic acid or LPA). Third, the enzyme 1-acyl-sn-glycerol-3-phosphate acyltransferase converts LPA into phosphatidic acid (PA or 1,2-diacyl-sn-glycerol 3-phosphate) by esterifying an acyl-group to the sn-2 position of the glycerol backbone. PA is then transferred to the inner mitochondrial membrane to continue cardiolipin synthesis. Fourth, magnesium-dependent phosphatidate cytidylyltransferase catalyzes the conversion of PA into CDP-diacylglycerol. Fifth, CDP-diacylglycerol--glycerol-3-phosphate 3-phosphatidyltransferase synthesizes phosphatidylglycerophosphate (PGP). Sixth, phosphatidylglycerophosphatase and protein-tyrosine phosphatase dephosphorylates PGP to form phosphatidylglycerol (PG). Last, cardiolipin synthase catalyzes the synthesis of cardiolipin by transferring a phosphatidyl group from a second CDP-diacylglycerol to PG. It requires a divalent metal cation cofactor.

## Reactions among these elements
1. Dihydroxyacetone phosphate + NADH => Glycerol 3-phosphate + NAD; catalyst: Glycerol-3-phosphate dehydrogenase [NAD(+)], cytoplasmic (GPD1)
2. Anteisotridecanoyl-CoA + Glycerol 3-phosphate => Coenzyme A + LysoPA(a-13:0/0:0); catalyst: Glycerol-3-phosphate acyltransferase (GPAM)

## Proteins
Glycerol-3-phosphate dehydrogenase [NAD(+)], cytoplasmic (GPD1, P21695); 1-Acyl-sn-glycerol-3-phosphate acyltransferase epsilon (AGPAT5, Q9NUQ2); Phosphatidate cytidylyltransferase 2 (CDS2, O95674); CDP-diacylglycerol--glycerol-3-phosphate 3-phosphatidyltransferase, mitochondrial (PGS1, Q32NB8); Phosphatidylglycerophosphatase and protein-tyrosine phosphatase 1 (PTPMT1, Q8WUK0); Cardiolipin synthase (CRLS1, Q9UJA2); Glycerol-3-phosphate acyltransferase

## Genes in the diagram
GPAM

## Metabolites
Anteisotridecanoyl-CoA; Coenzyme A; Cytidine monophosphate; Cytidine triphosphate; Dihydroxyacetone phosphate; Glycerol 3-phosphate; Hydrogen Ion; LysoPA(a-13:0/0:0); NAD; NADH; PG(16:0/16:0); Phosphate; Pyrophosphate; Stearoyl-CoA; Water

## References
PMID 16678169, PMID 21173190, PMID 22409430, PMID 16460752, PMID 24549054, PMID 7772607, PMID 14702039, PMID 17974005